SRR9205931.asm1 (Gibbons-Lab/2021_microbiome_course_data): Iron uptake and metabolism
Organism: an organism or community that the file does not name
8 reactions and 4 genes.
The model file names no subsystems; reactions are grouped by the subsystem or pathway that their identifiers have in BiGG, VMH, KEGG or MetaCyc, so a group may be only a fragment of its pathway.

1. Carboxymycobactin secretion  to periplasm
   Carboxymycobactin T (R=8 carbon, final carbon is carboxyl group) [cytosol] + H+ [periplasm] -> Carboxymycobactin T (R=8 carbon, final carbon is carboxyl group) [periplasm] + H+ [cytosol]

2. Carboxymycobactin secretion  to extracellular
   Carboxymycobactin T (R=8 carbon, final carbon is carboxyl group) [periplasm] + H+ [periplasm] -> Carboxymycobactin T (R=8 carbon, final carbon is carboxyl group) [extracellular space] + H+ [cytosol]

3. Iron transport from ferric dicitrate via ABC system  periplasm
   ATP [cytosol] + Fe(III)dicitrate [periplasm] + H2O [cytosol] -> ADP [cytosol] + Fe(III)dicitrate [cytosol] + H+ [cytosol] + Phosphate [cytosol]
   Genes: k141_11_17 and k141_19_35

4. Ferric dicitrate chelation
   2 Citrate + Iron (Fe3+) <-> Fe(III)dicitrate  (cytosol)
   Genes: none (spontaneous)

5. Ferrypioverdine  Pputida specific  Ton dependent transport
   Ferrypyoverdine P putida KT2440 specific [extracellular space] + H+ [periplasm] -> Ferrypyoverdine P putida KT2440 specific [periplasm] + H+ [cytosol]

6. Ferrypyoverdine  dissociation reduction  Pputida specific
   2 Ferrypyoverdine P putida KT2440 specific + Reduced pyrroloquinoline-quinone <-> 2 Fe2+ + 2 H+ + Pyrroloquinoline-quinone + 2 Pyoverdine P putida specific  (periplasm)

7. Pyoverdine export system
   ATP [cytosol] + H2O [cytosol] + Pyoverdine P putida specific [periplasm] -> ADP [cytosol] + H+ [cytosol] + Phosphate [cytosol] + Pyoverdine P putida specific [extracellular space]
   Genes: k141_25_121 and k141_60_23

8. Ferripyoverdine complex formation  P putida KT2440 specific
   Iron (Fe3+) + Pyoverdine P putida specific <-> Ferrypyoverdine P putida KT2440 specific  (extracellular space)
   Genes: none (spontaneous)

Genes: k141_11_17, k141_19_35, k141_25_121, k141_60_23